One subsystem of GCF_964246075.1 (pascalaldo/bigg_models_data), a genome-scale metabolic model of an organism or community that the file does not name: 4 reactions and 2 genes.
The model file names no subsystems; reactions are grouped by the subsystem or pathway that their identifiers have in BiGG, VMH, KEGG or MetaCyc, so a group may be only a fragment of its pathway.

1. Adenylate kinase (d form)
   DAMP + DATP ⇌ 2 DADP  (cytosol)
   Genes: CLOINNGCF_964246075_17245

2. ADPglucose diphosphatase, EC 3.6.1.13, 3.6.1.21, 3.6.1.9
   ADPglucose + H2O → AMP + D-Glucose 1-phosphate + 2 H+  (cytosol)

3. 3'-Phospho-5'-adenylyl sulfate 3'-phosphohydrolase, EC 3.1.3.7
   H2O + 3'-Phosphoadenylyl sulfate → Adenosine 5'-phosphosulfate + Phosphate  (cytosol)

4. Nucleoside-diphosphate kinase (ATP dIDP), EC 2.7.4.6
   ATP + DIDP; 2'-deoxyinosine-5'-diphosphate(3-) ⇌ ADP + DITP(4-)  (cytosol)
   Genes: CLOINNGCF_964246075_04830

Subsystem: Nucleotides